A KEGG organism pathway
Organism: Kingella kingae (Prokaryotes > Bacteria > Betaproteobacteria > Kingella)
Projected from a reference pathway through KEGG orthologs, so not all of it need apply to this organism.
Only part of this genome's gene assignments is listed here.

[Reaction sequence 1]
1) Pyruvate => (S)-2-Acetolactate. (S)-2-Acetolactate + CO2 <=> 2 Pyruvate (R00226, EC 2.2.1.6). Catalysed by acetolactate synthase I/II/III large subunit: ilvI (KKKWG1_1217); acetolactate synthase I/III small subunit: ilvH (KKKWG1_1216).
2) (S)-2-Acetolactate <=> 3-Hydroxy-3-methyl-2-oxobutanoic acid (R05071, EC 1.1.1.86). Catalysed by ketol-acid reductoisomerase: ilvC (KKKWG1_1458).
3) 3-Hydroxy-3-methyl-2-oxobutanoic acid => (R)-2,3-Dihydroxy-3-methylbutanoate. (R)-2,3-Dihydroxy-3-methylbutanoate + NADP+ <=> 3-Hydroxy-3-methyl-2-oxobutanoic acid + NADPH + H+ (R04440, EC 1.1.1.86). Catalysed by ketol-acid reductoisomerase: ilvC.
  Alternative to steps 2-3: (S)-2-Acetolactate => (R)-2,3-Dihydroxy-3-methylbutanoate. (R)-2,3-Dihydroxy-3-methylbutanoate + NADP+ <=> (S)-2-Acetolactate + NADPH + H+ (R04439, EC 1.1.1.86). Catalysed by ketol-acid reductoisomerase: ilvC.
4) (R)-2,3-Dihydroxy-3-methylbutanoate => 3-Methyl-2-oxobutanoic acid. (R)-2,3-Dihydroxy-3-methylbutanoate <=> 3-Methyl-2-oxobutanoic acid + H2O (R04441, EC 4.2.1.9). Catalysed by dihydroxy-acid dehydratase: ilvD (KKKWG1_0181).
5) 3-Methyl-2-oxobutanoic acid <=> L-Valine. L-Valine + 2-Oxoglutarate <=> 3-Methyl-2-oxobutanoic acid + L-Glutamate (R01214, EC 2.6.1.42). Catalysed by branched-chain amino acid aminotransferase: ilvE (KKKWG1_0685).
6) New starting compound: 2-Oxobutanoate => (S)-2-Aceto-2-hydroxybutanoate. Pyruvate + 2-Oxobutanoate <=> (S)-2-Aceto-2-hydroxybutanoate + CO2 (R08648, EC 2.2.1.6). Catalysed by acetolactate synthase I/II/III large subunit: ilvI; acetolactate synthase I/III small subunit: ilvH.
7) (S)-2-Aceto-2-hydroxybutanoate <=> (R)-3-Hydroxy-3-methyl-2-oxopentanoate (R05069, EC 1.1.1.86). Catalysed by ketol-acid reductoisomerase: ilvC.
8) (R)-3-Hydroxy-3-methyl-2-oxopentanoate => (R)-2,3-Dihydroxy-3-methylpentanoate. (R)-2,3-Dihydroxy-3-methylpentanoate + NADP+ <=> (R)-3-Hydroxy-3-methyl-2-oxopentanoate + NADPH + H+ (R05068, EC 1.1.1.86). Catalysed by ketol-acid reductoisomerase: ilvC.
9) (R)-2,3-Dihydroxy-3-methylpentanoate => (S)-3-Methyl-2-oxopentanoic acid. (R)-2,3-Dihydroxy-3-methylpentanoate <=> (S)-3-Methyl-2-oxopentanoic acid + H2O (R05070, EC 4.2.1.9). Catalysed by dihydroxy-acid dehydratase: ilvD.
10) (S)-3-Methyl-2-oxopentanoic acid <=> L-Isoleucine. L-Isoleucine + 2-Oxoglutarate <=> (S)-3-Methyl-2-oxopentanoic acid + L-Glutamate (R02199, EC 2.6.1.42). Catalysed by branched-chain amino acid aminotransferase: ilvE.

[Reaction sequence 2]
1) Oxaloacetate + Acetyl-CoA => Citrate. Citrate + CoA <=> Acetyl-CoA + H2O + Oxaloacetate (R00351, EC 2.3.3.1). Catalysed by citrate synthase: gltA (KKKWG1_1546).
2) Citrate => Isocitrate. Citrate <=> cis-Aconitate + H2O (R01325, EC 4.2.1.3). Catalysed by aconitate hydratase 2 / 2-methylisocitrate dehydratase: acnB (KKKWG1_1947). Then: Isocitrate <=> cis-Aconitate + H2O (R01900, EC 4.2.1.3). Catalysed by aconitate hydratase 2 / 2-methylisocitrate dehydratase: acnB. Alternatively: Citrate <=> Isocitrate (R01324, EC 4.2.1.3). Catalysed by aconitate hydratase 2 / 2-methylisocitrate dehydratase: acnB.
3) Isocitrate => 2-Oxoglutarate. Isocitrate + NADP+ <=> Oxalosuccinate + NADPH + H+ (R01899, EC 1.1.1.42). Catalysed by isocitrate dehydrogenase: icd (KKKWG1_0800). Then: Oxalosuccinate <=> 2-Oxoglutarate + CO2 (R00268, EC 1.1.1.42). Catalysed by isocitrate dehydrogenase: icd. Alternatively: Isocitrate + NADP+ <=> 2-Oxoglutarate + CO2 + NADPH + H+ (R00267, EC 1.1.1.42). Catalysed by isocitrate dehydrogenase: icd.

[Reaction sequence 3]
1) L-Glutamate => N-Acetyl-L-glutamate. Acetyl-CoA + L-Glutamate <=> CoA + N-Acetyl-L-glutamate (R00259, EC 2.3.1.1). Catalysed by glutamate N-acetyltransferase / amino-acid N-acetyltransferase: argJ (KKKWG1_0010); amino-acid N-acetyltransferase: argA (KKKWG1_2008).
2) N-Acetyl-L-glutamate => N-Acetyl-L-glutamate 5-phosphate. ATP + N-Acetyl-L-glutamate <=> ADP + N-Acetyl-L-glutamate 5-phosphate (R02649, EC 2.7.2.8). Catalysed by acetylglutamate kinase: argB (KKKWG1_0658).
3) N-Acetyl-L-glutamate 5-phosphate => N-Acetyl-L-glutamate 5-semialdehyde. N-Acetyl-L-glutamate 5-semialdehyde + Orthophosphate + NADP+ <=> N-Acetyl-L-glutamate 5-phosphate + NADPH + H+ (R03443, EC 1.2.1.38). Catalysed by N-acetyl-gamma-glutamyl-phosphate reductase: argC (KKKWG1_1508).
4) N-Acetyl-L-glutamate 5-semialdehyde => N-Acetylornithine. N-Acetylornithine + 2-Oxoglutarate <=> N-Acetyl-L-glutamate 5-semialdehyde + L-Glutamate (R02283, EC 2.6.1.11). Catalysed by acetylornithine/N-succinyldiaminopimelate aminotransferase: astC (KKKWG1_2052).
5) N-Acetylornithine => L-Ornithine. N-Acetylornithine + L-Glutamate <=> L-Ornithine + N-Acetyl-L-glutamate (R02282, EC 2.3.1.35). Catalysed by glutamate N-acetyltransferase / amino-acid N-acetyltransferase: argJ.

[Reaction sequence 4]
1) 3-Methyl-2-oxobutanoic acid + Acetyl-CoA => alpha-Isopropylmalate. alpha-Isopropylmalate + CoA <=> Acetyl-CoA + 3-Methyl-2-oxobutanoic acid + H2O (R01213, EC 2.3.3.13). Catalysed by 2-isopropylmalate synthase: leuA (KKKWG1_2205).
2) alpha-Isopropylmalate => (2R,3S)-3-Isopropylmalate. alpha-Isopropylmalate <=> 2-Isopropylmaleate + H2O (R03968, EC 4.2.1.33). Catalysed by 3-isopropylmalate/(R)-2-methylmalate dehydratase large subunit: leuC (KKKWG1_1995); 3-isopropylmalate/(R)-2-methylmalate dehydratase small subunit: leuD (KKKWG1_1998). Then: (2R,3S)-3-Isopropylmalate <=> 2-Isopropylmaleate + H2O (R04001, EC 4.2.1.33). Catalysed by 3-isopropylmalate/(R)-2-methylmalate dehydratase large subunit: leuC; 3-isopropylmalate/(R)-2-methylmalate dehydratase small subunit: leuD.
3) (2R,3S)-3-Isopropylmalate => 4-Methyl-2-oxopentanoate. (2R,3S)-3-Isopropylmalate + NAD+ <=> (2S)-2-Isopropyl-3-oxosuccinate + NADH + H+ (R04426, EC 1.1.1.85). Catalysed by 3-isopropylmalate dehydrogenase: leuB (KKKWG1_0676). Then: 4-Methyl-2-oxopentanoate + CO2 <=> (2S)-2-Isopropyl-3-oxosuccinate (R01652). Non-enzymatic.

[Reaction sequence 5 (genes listed for only part of it)]
1) Pyruvate => (R)-2-Methylmalate. Reaction R07399.
2) (R)-2-Methylmalate => 2-Methylmaleate. (R)-2-Methylmalate <=> 2-Methylmaleate + H2O (R03896, EC 4.2.1.35). Catalysed by 3-isopropylmalate/(R)-2-methylmalate dehydratase large subunit: leuC; 3-isopropylmalate/(R)-2-methylmalate dehydratase small subunit: leuD.
3) 2-Methylmaleate => D-erythro-3-Methylmalate. 2-Methylmaleate + H2O <=> D-erythro-3-Methylmalate (R03898, EC 4.2.1.35). Catalysed by 3-isopropylmalate/(R)-2-methylmalate dehydratase large subunit: leuC; 3-isopropylmalate/(R)-2-methylmalate dehydratase small subunit: leuD.
4) D-erythro-3-Methylmalate => 2-Oxobutanoate. 2-Oxobutanoate + CO2 + NADH + H+ <=> D-erythro-3-Methylmalate + NAD+ (R00994, EC 1.1.1.85). Catalysed by 3-isopropylmalate dehydrogenase: leuB.

[Further reactions]
  L-Aspartate => 4-Phospho-L-aspartate. ATP + L-Aspartate <=> ADP + 4-Phospho-L-aspartate (R00480, EC 2.7.2.4). Catalysed by aspartate kinase: lysC (KKKWG1_1347).
  4-Phospho-L-aspartate => L-Aspartate 4-semialdehyde. L-Aspartate 4-semialdehyde + Orthophosphate + NADP+ <=> 4-Phospho-L-aspartate + NADPH + H+ (R02291, EC 1.2.1.11). Catalysed by aspartate-semialdehyde dehydrogenase: asd (KKKWG1_0022).
  Links 2-Oxoglutarate + L-Phenylalanine and L-Glutamate + Phenylpyruvate. L-Phenylalanine + 2-Oxoglutarate <=> Phenylpyruvate + L-Glutamate (R00694, EC 2.6.1.1). Catalysed by aspartate aminotransferase: aspC (KKKWG1_0453).
  Links 2-Oxoglutarate + L-Tyrosine and L-Glutamate + 3-(4-Hydroxyphenyl)pyruvate. L-Tyrosine + 2-Oxoglutarate <=> 3-(4-Hydroxyphenyl)pyruvate + L-Glutamate (R00734, EC 2.6.1.1). Catalysed by aspartate aminotransferase: aspC.
  2-Oxoglutarate => Succinyl-CoA. 2-Oxoglutarate + CoA + NAD+ <=> Succinyl-CoA + CO2 + NADH + H+ (R08549, EC 1.2.1.105). Catalysed by 2-oxoglutarate dehydrogenase E1 component: sucA (KKKWG1_1547); dihydrolipoyl dehydrogenase: KKKWG1_0003, odhL (KKKWG1_0528), lpd (KKKWG1_1408), KKKWG1_2242; 2-oxoglutarate dehydrogenase E2 component (dihydrolipoamide succinyltransferase): sucB (KKKWG1_1548).
  2-Oxoadipate => Glutaryl-CoA. 2-Oxoadipate + CoA + NAD+ <=> Glutaryl-CoA + CO2 + NADH + H+ (R01933, EC 1.2.1.-). Catalysed by dihydrolipoyl dehydrogenase: KKKWG1_0003, odhL, lpd, KKKWG1_2242; 2-oxoglutarate dehydrogenase E2 component (dihydrolipoamide succinyltransferase): sucB.
  Pyruvate => Acetyl-CoA. Pyruvate + CoA + NAD+ <=> Acetyl-CoA + CO2 + NADH + H+ (R00209, EC 1.2.1.104). Catalysed by pyruvate dehydrogenase E1 component: aceE (KKKWG1_1564); dihydrolipoyl dehydrogenase: KKKWG1_0003, odhL, lpd, KKKWG1_2242; pyruvate dehydrogenase E2 component (dihydrolipoyllysine-residue acetyltransferase): aceF (KKKWG1_1565).
  3-Methyl-2-oxobutanoic acid => 2-Methylpropanoyl-CoA. 3-Methyl-2-oxobutanoic acid + CoA + NAD+ <=> 2-Methylpropanoyl-CoA + CO2 + NADH + H+ (R01210, EC 1.2.1.25). Catalysed by dihydrolipoyl dehydrogenase: KKKWG1_0003, odhL, lpd, KKKWG1_2242.
  2-Oxobutanoate <=> (S)-2-Aminobutanoate. (S)-2-Aminobutanoate + 2-Oxoglutarate <=> 2-Oxobutanoate + L-Glutamate (R10991, EC 2.6.1.42). Catalysed by branched-chain amino acid aminotransferase: ilvE.
  (S)-3-Methyl-2-oxopentanoic acid => (S)-2-Methylbutanoyl-CoA. (S)-3-Methyl-2-oxopentanoic acid + CoA + NAD+ <=> (S)-2-Methylbutanoyl-CoA + CO2 + NADH + H+ (R03171, EC 1.2.1.25). Catalysed by dihydrolipoyl dehydrogenase: KKKWG1_0003, odhL, lpd, KKKWG1_2242.
  Oxaloacetate <=> L-Aspartate. L-Aspartate + 2-Oxoglutarate <=> Oxaloacetate + L-Glutamate (R00355, EC 2.6.1.1). Catalysed by aspartate aminotransferase: aspC.
  alpha-Isopropylmalate => (2R,3S)-3-Isopropylmalate. (2R,3S)-3-Isopropylmalate <=> alpha-Isopropylmalate (R10170, EC 4.2.1.33). Catalysed by 3-isopropylmalate/(R)-2-methylmalate dehydratase large subunit: leuC; 3-isopropylmalate/(R)-2-methylmalate dehydratase small subunit: leuD.
  (2R,3S)-3-Isopropylmalate => 4-Methyl-2-oxopentanoate. (2R,3S)-3-Isopropylmalate + NAD+ <=> 4-Methyl-2-oxopentanoate + CO2 + NADH + H+ (R10052, EC 1.1.1.85). Catalysed by 3-isopropylmalate dehydrogenase: leuB.
  4-Methyl-2-oxopentanoate <=> L-Leucine. L-Leucine + 2-Oxoglutarate <=> 4-Methyl-2-oxopentanoate + L-Glutamate (R01090, EC 2.6.1.42). Catalysed by branched-chain amino acid aminotransferase: ilvE.
  4-Methyl-2-oxopentanoate => 3-Methylbutanoyl-CoA. 4-Methyl-2-oxopentanoate + CoA + NAD+ <=> 3-Methylbutanoyl-CoA + CO2 + NADH + H+ (R01651, EC 1.2.1.25). Catalysed by dihydrolipoyl dehydrogenase: KKKWG1_0003, odhL, lpd, KKKWG1_2242.
  2-(2'-Methylthio)ethylmalic acid <=> 3-(2'-Methylthio)ethylmalic acid (R08620, EC 4.2.1.170). Catalysed by 3-isopropylmalate/(R)-2-methylmalate dehydratase large subunit: leuC.
  Links 2-Oxo-5-methylthiopentanoic acid and Homomethionine. 2-Oxo-5-methylthiopentanoic acid + L-Amino acid <=> Homomethionine + 2-Oxo acid (R08622, EC 2.6.1.-). Catalysed by branched-chain amino acid aminotransferase: ilvE.
  2-(3'-Methylthio)propylmalic acid <=> 3-(3'-Methylthio)propylmalic acid (R08624, EC 4.2.1.170). Catalysed by 3-isopropylmalate/(R)-2-methylmalate dehydratase large subunit: leuC.
  Links 2-Oxo-6-methylthiohexanoic acid and Dihomomethionine. 2-Oxo-6-methylthiohexanoic acid + L-Amino acid <=> Dihomomethionine + 2-Oxo acid (R08626, EC 2.6.1.-). Catalysed by branched-chain amino acid aminotransferase: ilvE.
  2-(4'-Methylthio)butylmalic acid <=> 3-(4'-Methylthio)butylmalic acid (R08628, EC 4.2.1.170). Catalysed by 3-isopropylmalate/(R)-2-methylmalate dehydratase large subunit: leuC.
  2-(5'-Methylthio)pentylmalic acid <=> 3-(5'-Methylthio)pentylmalic acid (R08634, EC 4.2.1.170). Catalysed by 3-isopropylmalate/(R)-2-methylmalate dehydratase large subunit: leuC.
  2-(6'-Methylthio)hexylmalic acid <=> 3-(6'-Methylthio)hexylmalic acid (R08641, EC 4.2.1.170). Catalysed by 3-isopropylmalate/(R)-2-methylmalate dehydratase large subunit: leuC.
  2-(7'-Methylthio)heptylmalic acid <=> 3-(7'-Methylthio)heptylmalic acid (R08645, EC 4.2.1.170). Catalysed by 3-isopropylmalate/(R)-2-methylmalate dehydratase large subunit: leuC.

Name of this pathway: 2-Oxocarboxylic acid metabolism - Kingella kingae
KEGG pathway kki01210
Class: Pathway map

[Modules complete in this genome]
  Valine/isoleucine biosynthesis, pyruvate => valine / 2-oxobutanoate => isoleucine (M00019)
  Ornithine biosynthesis, glutamate => ornithine (M00028)
  Citrate cycle, first carbon oxidation, oxaloacetate => 2-oxoglutarate (M00010)
  Citrate cycle, second carbon oxidation, 2-oxoglutarate => oxaloacetate (M00011)
  Leucine biosynthesis, 2-oxoisovalerate => 2-oxoisocaproate (M00432)
  Pyruvate oxidation, pyruvate => acetyl-CoA (M00307)
